1354.41 (emmamglass/PATHGENN): Primary bile acid biosynthesis
Organism: Enterococcus hirae
4 reactions and 2 genes.
The model file names no subsystems; reactions are grouped by the subsystem or pathway that their identifiers have in BiGG, VMH, KEGG or MetaCyc, so a group may be only a fragment of its pathway.
Identifiers like ehr:EHR_11510 are KEGG genes, often of other species, which seem to stand in for this genome's matching genes.

reaction | equation | compartment | EC | gene rule | PMID
Glycochenodeoxycholate amidohydrolase | Glycochenodeoxycholate + H2O ⇌ Chenodiol + Glycine | cytosol | 3.5.1.24 | ehr:EHR_11510 or efc:EFAU004_01892 | -
Glycocholate amidohydrolase | Glycocholate + H2O ⇌ Cholate + Glycine | cytosol | 3.5.1.24 | ehr:EHR_11510 or efc:EFAU004_01892 | -
Taurocholate amidohydrolase | Taurocholate + H2O ⇌ Taurine + Cholate | cytosol | 3.5.1.24 | ehr:EHR_11510 or efc:EFAU004_01892 | -
chenodeoxycholoyltaurine amidohydrolase | Taurochenodeoxycholate + H2O ⇌ Taurine + Chenodiol | cytosol | 3.5.1.24, 3.5.1.74 | ehr:EHR_11510 or efc:EFAU004_01892 | -

Genes: ehr:EHR_11510, efc:EFAU004_01892